KBase model GCF_000832305.1: Lipopolysaccharide biosynthesis
Organism: Cupriavidus basilensis
18 reactions and 12 genes.
The model file names no subsystems; reactions are grouped by the subsystem or pathway that their identifiers have in BiGG, VMH, KEGG or MetaCyc, so a group may be only a fragment of its pathway.

reaction | equation | compartment | EC | gene rule | PMID
rxn02331_c0: phosphoenolpyruvate:D-arabinose-5-phosphate C-(1-carboxyvinyl)transferase (phosphate-hydrolysing, 2-carboxy-2-oxoethyl-forming) | H2O + Phosphoenolpyruvate + D-Arabinose5-phosphate → Phosphate + 3-Deoxy-D-manno-octulosonate8-phosphate | cytosol | 2.5.1.55, 4.1.2.16 | RR42_RS06165 | -
rxn02404_c0: 3-Deoxy-D-manno-octulosonate-8-phosphate 8-phosphohydrolase | H2O + 3-Deoxy-D-manno-octulosonate8-phosphate → Phosphate + KDO | cytosol | 3.1.3.45 | - | -
rxn02405_c0: CTP:3-deoxy-D-manno-octulosonate cytidylyltransferase | CTP + KDO → PPi + H+ + CMP-KDO | cytosol | 2.7.7.38 | RR42_RS03450 | -
rxn03182_c0: CMP-3-deoxy-D-manno-oct-2-ulosonate:lipid IVA 3-deoxy-D-manno-oct-2-ulosonate transferase | CMP-KDO + Lipid IV(A) → CMP + H+ + KDO-lipid IV(A) | cytosol | 2.4.99.12 | - | -
rxn03439_c0: CMP-3-deoxy-D-manno-oct-2-ulosonate:(KDO)-lipid IVA 3-deoxy-D-manno-oct-2-ulosonate transferase | CMP-KDO + KDO-lipid IV(A) → CMP + H+ + kdo2-lipid iva | cytosol | 2.4.99.13 | - | -
rxn06865_c0: Endotoxin Synthesis (lauroyl transferase) | kdo2-lipid iva + Dodecanoyl-ACP → Lauroyl-KDO2-lipid IV(A) + ACP | cytosol | 2.3.1.-, 2.3.1.241 | RR42_RS03620 and RR42_RS01260 and RR42_RS01255 | -
rxn06848_c0: Endotoxin Synthesis (myristoyl transferase) | Lauroyl-KDO2-lipid IV(A) + Myristoyl-ACP → kdo2-lipid a + ACP | cytosol | 2.3.1.- | - | -
rxn06729_c0: (R)-3-Hydroxytetradecanoly-[acyl-carrier-protein]:UDP-N-acetyl-glucosamine 3-O-(3-hydroxytetradecanoyl)transferase | UDP-N-acetylglucosamine + H+ + HMA → UDP-3-O-(beta-hydroxymyristoyl)-N-acetylglucosamine + ACP | cytosol | 2.3.1.129 | RR42_RS11815 | -
rxn03146_c0: UDP-3-O-[(3R)-3-hydroxymyristoyl]-N-acetylglucosamine amidohydrolase | H2O + UDP-3-O-(beta-hydroxymyristoyl)-N-acetylglucosamine ⇌ Acetate + UDP-3-O-(beta-hydroxymyristoyl)-D-glucosamine | cytosol | 3.5.1.108 | RR42_RS18040 | -
rxn06723_c0: (3R)-3-hydroxymyristoyl-[acyl-carrier protein]:UDP-3-O-[(3R)-3-hydroxymyristoyl]-alpha-D-glucosamine N-acetyltransferase | UDP-3-O-(beta-hydroxymyristoyl)-D-glucosamine + HMA → UDP-2,3-bis(3-hydroxytetradecanoyl)glucosamine + ACP | cytosol | 2.3.1.191 | RR42_RS11825 | -
rxn03159_c0: UDP-2,3-bis(3-hydroxytetradecanoyl)glucosamine:2,3-bis-(3-hydroxytetradecanoyl)-alpha-D-glucosaminyl-1-phosphate 2,3-bis(3-hydroxytetradecanoyl)-glucosaminyltransferase | UDP-2,3-bis(3-hydroxytetradecanoyl)glucosamine + Lipid X ⇌ UDP + Lipid A disaccharide | cytosol | 2.4.1.182 | RR42_RS11810 | -
rxn03181_c0: ATP:2,3,2',3'-tetrakis(3-hydroxytetradecanoyl)-D-glucosaminyl-beta-D-1,6-glucosaminyl-alpha-phosphate 4-O'-phosphotransferase | ATP + Lipid A disaccharide ⇌ ADP + H+ + Lipid IV(A) | cytosol | 2.7.1.130 | RR42_RS03460 | -
rxn03130_c0: UDP-2,3-bis[(3R)-3-hydroxymyristoyl]-alpha-D-glucosamine 2,3-bis[(3R)-3-hydroxymyristoyl]-beta-D-glucosaminyl 1-phosphate phosphohydrolase | H2O + UDP-2,3-bis(3-hydroxytetradecanoyl)glucosamine → 2 H+ + UMP + Lipid X | cytosol | 3.6.1.54 | RR42_RS06330 | -
rxn03917_c0: D-glycero-beta-D-manno-heptose-7-phosphate aldose-ketose-isomerase | Sedoheptulose7-phosphate → D-Glycero-D-manno-heptose7-phosphate | cytosol | 5.3.1.28 | - | -
rxn03918_c0: ATP:D-glycero-beta-D-manno-heptose 7-phosphate 1-phosphotransferase | ATP + D-Glycero-D-manno-heptose7-phosphate → ADP + H+ + D-Glycero-D-manno-heptose1-7-bisphosphate | cytosol | 2.7.1.167 | - | -
rxn03919_c0: D-glycero-beta-D-manno-heptose 1,7-bisphosphate 7-phosphohydrolase | H2O + D-Glycero-D-manno-heptose1-7-bisphosphate → Phosphate + D-Glycero-D-manno-heptose1-phosphate | cytosol | 3.1.3.82 | - | -
rxn03916_c0: ATP:D-glycero-beta-D-manno-heptose 1-phosphate adenylyltransferase | ATP + D-Glycero-D-manno-heptose1-phosphate → PPi + ADP-D-glycero-D-manno-heptose | cytosol | 2.7.7.70 | - | -
rxn03511_c0: ADP-D-glycero-D-manno-heptose 6-epimerase | ADP-D-glycero-D-manno-heptose ⇌ ADP-L-glycero-D-manno-heptose | cytosol | 5.1.3.20 | RR42_RS04520 | -

Genes: RR42_RS03460, RR42_RS06165, RR42_RS11810, RR42_RS11825, RR42_RS18040, RR42_RS03450, RR42_RS03620, RR42_RS01260, RR42_RS01255, RR42_RS11815, RR42_RS06330, RR42_RS04520